One subsystem of Path2Models BMID000000140965, a genome-scale metabolic model of Verrucosispora maris (strain AB-18-032): 6 reactions and 10 genes.
The model assigns no subsystems; reactions are grouped by the KEGG pathway of their KEGG reaction, so a group may be only a fragment of its pathway. Arrows are two-way because the pipeline did not curate directions.

1. Donor:hydrogen-peroxide oxidoreductase, EC 1.11.1.21, 1.11.1.7
   4-hydroxycinnamyl alcohol ⇌ p-hydroxyphenyl lignin  (intracellular)
   Genes: VAB18032_18710 or VAB18032_24290
   KEGG R04007

2. Donor:hydrogen-peroxide oxidoreductase, EC 1.11.1.21, 1.11.1.7
   coniferol ⇌ guaiacyl lignin  (intracellular)
   Genes: VAB18032_18710 or VAB18032_24290
   KEGG R02596

3. Donor:hydrogen-peroxide oxidoreductase, EC 1.11.1.21, 1.11.1.7
   sinapyl alcohol ⇌ syringal lignin  (intracellular)
   Genes: VAB18032_18710 or VAB18032_24290
   KEGG R03919

4. beta-D-Glucosyl-2-coumarinate glucohydrolase, EC 3.2.1.21
   H2O + cis-beta-D-glucosyl-2-hydroxycinnamate ⇌ cis-2-coumarate + D-glucopyranose  (intracellular)
   Genes: VAB18032_01970 or VAB18032_12940 or VAB18032_20440 or VAB18032_23940 or VAB18032_25090 or VAB18032_25375 or VAB18032_27751
   KEGG R04998

5. R04999
   H2O + coumarin ⇌ H(+) + cis-2-coumarate  (intracellular)
   KEGG R04999

6. S-Adenosyl-L-methionine:caffeoyl-CoA 3-O-methyltransferase, EC 2.1.1.104
   H(+) + S-adenosyl-L-homocysteine + feruloyl-CoA ⇌ S-adenosyl-L-methionine + caffeoyl-CoA  (intracellular)
   Genes: MetaCyc_GI1P_880_MONOMER
   KEGG R01942

Subsystem: Phenylpropanoid biosynthesis